iCHO_K1_used (KontoravdiLab/Bilevel-strain-design): VITAMIN C METABOLISM
Organism: an organism or community that the file does not name
3 reactions and 3 genes.

- proton + NADPH(-4) + dehydroascorbic acid -> NADP(-3) + L-ascorbate in the cytosol. dehydroascorbate reductase, encoded by (100757688) or (100766426) or (100758427).
- 2 proton + L-ascorbate + 2 superoxide -> 2 Hydrogen peroxide + dehydroascorbic acid in the cytosol. ascorbic acid oxidase, no gene assigned.
- dehydroascorbic acid + 2 Reduced glutathione -> L-ascorbate + Oxidized glutathione in the cytosol. Glutathione dehydrogenase (dehydroascorbate reductase) (EC 1.8.5.1), encoded by (100757688) or (100766426) or (100758427).